One subsystem of SRR9205966.asm1 (Gibbons-Lab/2021_microbiome_course_data), a genome-scale metabolic model of an organism or community that the file does not name: 3 reactions and 2 genes.
The model file names no subsystems; reactions are grouped by the subsystem or pathway that their identifiers have in BiGG, VMH, KEGG or MetaCyc, so a group may be only a fragment of its pathway.

reaction | equation | compartment | EC | gene rule | PMID
Alpha-N-arabinofuranosidase | Alpha-L-Arabinan (3 subunits) + 2 H2O => 3 L-Arabinose | extracellular space | - | k141_51_21 | -
D-arabinitol transport in via proton symporter | D-Arabitol [extracellular space] + H+ [extracellular space] => D-Arabitol [cytosol] + H+ [cytosol] | several | - | k141_75_101 | -
D-arabitol dehydrogenase | D-Arabitol + NAD+ <=> H+ + NADH + D-Xylulose | cytosol | 1.1.1.11 | - | -

Genes: k141_51_21, k141_75_101

Subsystem: Pentose and glucuronate interconversions